Path2Models BMID000000140294: C5-Branched dibasic acid metabolism
Organism: Rhodomicrobium vannielii (strain ATCC 17100 / ATH 3.1.1 / DSM 162 / LMG 4299)
8 reactions and 15 genes.
The model assigns no subsystems; reactions are grouped by the KEGG pathway of their KEGG reaction, so a group may be only a fragment of its pathway. Arrows are two-way because the pipeline did not curate directions.

- H2O + citraconate(2-) ⇌ D-erythro-3-methylmalate(2-) in the intracellular. R03898 (EC 4.2.1.35), encoded by Rvan_2620 or Rvan_3357.
- NADH(2-) + CO(2) + 2-oxobutanoate ⇌ D-erythro-3-methylmalate(2-) + NAD(+) in the intracellular. (2R,3S)-3-methylmalate:NAD+ oxidoreductase (EC 1.1.1.85, 1.1.1.n5), encoded by Rvan_3222.
- H2O + citraconate(2-) ⇌ D-citramalate(2-) in the intracellular. (R)-2-Methylmalate hydro-lyase (EC 4.2.1.35), encoded by Rvan_2620 or Rvan_3357.
- H(+) + 2 pyruvate ⇌ CO(2) + 2-acetyllactate in the intracellular. pyruvate:pyruvate acetaldehydetransferase (decarboxylating) (EC 2.2.1.6, 4.1.3.18), encoded by Rvan_0062 or Rvan_2282 or Rvan_2283 or Rvan_2642 or MetaCyc_GHZT_2319_MONOMER or MetaCyc_GHZT_2320_MONOMER.
- H2O + mesaconyl-C1-CoA ⇌ (2R,3S)-β-methylmalyl-CoA in the intracellular. R05076, encoded by Rvan_0096.
- glyoxylate + propionyl-CoA(4-) ⇌ (2R,3S)-β-methylmalyl-CoA in the intracellular. L-erythro-3-Methylmalyl-CoA glyoxylate-lyase (propanoyl-CoA-forming) (EC 4.1.3.24), encoded by Rvan_1682.
- CoA + itaconate(2-) + ATP ⇌ itaconyl-CoA(5-) + ADP + phosphate in the intracellular. Itaconate:CoA ligase (ADP-forming) (EC 6.2.1.5), encoded by Rvan_0647 or Rvan_0650 or Rvan_3430 or Rvan_3431.
- acetyl-CoA(4-) + pyruvate ⇌ (3S)-citramalyl-CoA(5-) in the intracellular. (3S)-citramalyl-CoA pyruvate-lyase (acetyl-CoA-forming) (EC 4.1.3.22, 4.1.3.24, 4.1.3.25), encoded by Rvan_1682.

Genes: Rvan_2620, Rvan_3357, Rvan_3222, Rvan_0062, Rvan_2282, Rvan_2283, Rvan_2642, MetaCyc_GHZT_2319_MONOMER, MetaCyc_GHZT_2320_MONOMER, Rvan_0096, Rvan_0647, Rvan_0650, Rvan_3430, Rvan_3431, Rvan_1682